Alternate Carbon Metabolism in an organism or community that the file does not name
Subsystem of B_obeum (behzadk/ParaGEM), a genome-scale metabolic model of an organism or community that the file does not name. It holds 89 reactions and 93 genes.
The model file names no subsystems; reactions are grouped by the subsystem or pathway that their identifiers have in BiGG, VMH, KEGG or MetaCyc, so a group may be only a fragment of its pathway.

reaction | equation | compartment | EC | gene rule | PMID
ACNML: N-Acetylneuraminate lyase | N-Acetylneuraminate → N-Acetyl-D-mannosamine + Pyruvate | cytosol | 4.1.3.3 | EDM87730_1 | -
AMANK: N-acetyl-D-mannosamine kinase | N-Acetyl-D-mannosamine + ATP → N-Acetyl-D-mannosamine 6-phosphate + ADP + H+ | cytosol | 2.7.1.60 | EDM85708_1 | -
AMANAPEr: N-acetylmannosamine 6-phosphate epimerase | N-Acetyl-D-mannosamine 6-phosphate ⇌ N-Acetyl-D-glucosamine 6-phosphate | cytosol | 5.1.3.9 | - | -
AGDC: N-acetylglucosamine-6-phosphate deacetylase | N-Acetyl-D-glucosamine 6-phosphate + H2O → Acetate + D-Glucosamine 6-phosphate | cytosol | 3.5.1.25 | EDM87460_1 | -
G6PDA: Glucosamine-6-phosphate deaminase | D-Glucosamine 6-phosphate + H2O → D-Fructose 6-phosphate + Ammonium | cytosol | 3.5.99.6 | EDM85690_1 | -
F6PP: D-fructose 6-phosphate phosphatase | D-Fructose 6-phosphate + H2O → D-Fructose + Phosphate | cytosol | - | EDM85754_1 | -
HEX7: Hexokinase (D-fructose:ATP) | ATP + D-Fructose → ADP + D-Fructose 6-phosphate + H+ | cytosol | 2.7.1.4 | EDM86721_1 | -
MCITL2: Methylisocitrate lyase | Methylisocitrate ⇌ Pyruvate + Succinate | cytosol | 4.1.3.30 | - | -
ALCD19: Alcohol dehydrogenase (glycerol) | D-Glyceraldehyde + H+ + NADH ⇌ Glycerol + NAD+ | cytosol | 1.1.1.72 | EDM86358_1 or EDM88938_1 | -
GLYCDx: Glycerol dehydrogenase | Glycerol + NAD+ → Dihydroxyacetone + H+ + NADH | cytosol | 1.1.1.6 | EDM85454_1 | -
GLYK: Glycerol kinase | ATP + Glycerol → ADP + Glycerol 3-phosphate + H+ | cytosol | 2.7.1.30 | EDM85348_1 | -
G3PD2: Glycerol-3-phosphate dehydrogenase (NADP) | Glycerol 3-phosphate + NADP+ ⇌ Dihydroxyacetone phosphate + H+ + NADPH | cytosol | 1.1.1.94 | EDM85383_1 | -
FCLPA: L-fuculose 1-phosphate aldolase | L-Fuculose 1-phosphate ⇌ Dihydroxyacetone phosphate + L-Lactaldehyde | cytosol | 4.1.2.17 | EDM88972_1 | -
RMPA: Rhamnulose-1-phosphate aldolase | L-Rhamnulose 1-phosphate ⇌ Dihydroxyacetone phosphate + L-Lactaldehyde | cytosol | 4.1.2.19 | - | -
TGBPA: Tagatose-bisphosphate aldolase | D-Tagatose 1,6-biphosphate ⇌ Dihydroxyacetone phosphate + Glyceraldehyde 3-phosphate | cytosol | 4.1.2.40 | - | -
LCARS: Lacaldehyde reductase (S-propane-1,2-diol forming) | H+ + L-Lactaldehyde + NADH ⇌ (S)-Propane-1,2-diol + NAD+ | cytosol | 1.1.1.77 | EDM86356_1 or EDM87931_1 | -
PPDD: Propanediol dehydratase | (S)-Propane-1,2-diol → H2O + Propanal | cytosol | 4.2.1.28 | EDM88957_1 and EDM88958_1 and EDM88959_1 | -
G3PT: Glycerol-3-phosphatase | Glycerol 3-phosphate + H2O → Glycerol + Phosphate | cytosol | 3.1.3.21 | EDM85754_1 | -
ALCD4: Alcohol dehydrogenase (butanol) | NAD+ + Butanol ⇌ Butanal + H+ + NADH | cytosol | 1.1.1, 1.1.1.- | EDM86358_1 or EDM89347_1 | -
BUTAFDOR: Butyraldehyde:ferredoxin oxidoreductase | Butanal + H2O + Ferredoxin (oxidized form 4:2) ⇌ Butyrate (n-C4:0) + 3 H+ + Ferredoxin (reduced form 4:2) | cytosol | - | - | -
POR3b: Pyruvate synthase | 2-Oxobutanoate + CoA + Ferredoxin (oxidized form 4:2) ⇌ CO2 + H+ + Propanoyl-CoA + Ferredoxin (reduced form 4:2) | cytosol | - | - | -
VOR2b: 3-methyl-2-oxobutanoate dehydrogenase (ferredoxin) | 3-Methyl-2-oxobutanoate + CoA + Ferredoxin (oxidized form 4:2) ⇌ CO2 + H+ + Isobutyryl-CoA + Ferredoxin (reduced form 4:2) | cytosol | - | - | -
VOR3b: 3-methyl-2-oxopentanoate dehydrogenase (ferredoxin) | (S)-3-Methyl-2-oxopentanoate + CoA + Ferredoxin (oxidized form 4:2) ⇌ CO2 + H+ + 2-Methylbutanoyl-CoA + Ferredoxin (reduced form 4:2) | cytosol | - | - | -
MCITS: 2-methylcitrate synthase | H2O + Oxaloacetate + Propanoyl-CoA → 2-Methylcitrate + CoA + H+ | cytosol | 2.3.3.5 | EDM88089_1 or EDM88902_1 | -
PTA2: Phosphate acetyltransferase | Phosphate + Propanoyl-CoA → CoA + Propanoyl phosphate | cytosol | 2.3.1.8 | EDM85331_1 | -
PPAKr: Propionate kinase | ADP + Propanoyl phosphate ⇌ ATP + Propionate (n-C3:0) | cytosol | 2.7.2.15 | EDM85332_1 | -
ACCOAL: Acetate-CoA ligase (ADP-forming) | ATP + CoA + Propionate (n-C3:0) → ADP + Phosphate + Propanoyl-CoA | cytosol | 6.2.1.13 | - | -
ALDD2x: Aldehyde dehydrogenase (acetaldehyde, NAD) | Acetaldehyde + H2O + NAD+ → Acetate + 2 H+ + NADH | cytosol | 1.2.1.5 | EDM86356_1 | -
ALLTAMH: Allantoate amidohydrolase | Allantoate + 2 H+ + 2 H2O → CO2 + 2 Ammonium + (-)-Ureidoglycolate | cytosol | 3.5.3.9 | EDM87367_1 | -
ARABDI: L-fucose isomerase | D Arabinose ⇌ D-Ribulose | cytosol | 5.3.1.3 | EDM87587_1 or EDM88952_1 | -
ARAI: L-arabinose isomerase | L-Arabinose ⇌ L-Ribulose | cytosol | 5.3.1.4 | EDM86423_1 | -
RBK_L1: L-ribulokinase (L-ribulose) | ATP + L-Ribulose → ADP + H+ + L-Ribulose 5-phosphate | cytosol | 2.7.1.16 | EDM86424_1 or EDM88941_1 | -
RBP4E: L-ribulose-phosphate 4-epimerase | L-Ribulose 5-phosphate ⇌ D-Xylulose 5-phosphate | cytosol | 5.1.3.4 | EDM86425_1 | -
CDGUNPD: 3,5-cyclic-nucleotide phosphodiesterase | H2O + Cyclic diguanosine monophosphate → H+ + 5-Phosphoguanylyl(3->5)guanosine | cytosol | - | EDM85313_1 or EDM85555_1 or EDM87172_1 or EDM87292_1 or EDM87473_1 or EDM87710_1 or EDM87790_1 or EDM88068_1 or EDM88422_1 | -
CYTDH: Cytidine hydrolase | Cytidine + H2O → Cytosine + D-Ribose | cytosol | 3.2.2.8 | EDM88685_1 | -
RBK: Ribokinase | ATP + D-Ribose → ADP + H+ + Alpha-D-Ribose 5-phosphate | cytosol | 2.7.1.15 | EDM85340_1 | -
PPM: Phosphopentomutase | Alpha-D-Ribose 1-phosphate ⇌ Alpha-D-Ribose 5-phosphate | cytosol | 5.4.2, 5.4.2.2, 5.4.2.7 | EDM87402_1 | -
R5PP: Ribose 5-phosphate phosphatase | H2O + Alpha-D-Ribose 5-phosphate → Phosphate + D-Ribose | cytosol | - | EDM85754_1 | -
DAPAL: 2,3-diaminopropionate amonnia lyase | 2,3-diaminopropionate + H2O → 2 Ammonium + Pyruvate | cytosol | 4.3.1.15 | EDM86611_1 | -
DRBK: Deoxyribokinase | ATP + Deoxyribose → 2-Deoxy-D-ribose 5-phosphate + ADP + H+ | cytosol | 2.7.1.15 | EDM85340_1 | -
PPM2: Phosphopentomutase 2 (deoxyribose) | 2-Deoxy-D-ribose 1-phosphate ⇌ 2-Deoxy-D-ribose 5-phosphate | cytosol | 5.4.2.7 | EDM87402_1 | -
FCI: L-fucose isomerase | L-Fucose ⇌ L-fuculose | cytosol | 5.3.1.3 | EDM88952_1 | -
FCLK: L-fuculokinase | ATP + L-fuculose → ADP + L-Fuculose 1-phosphate + H+ | cytosol | 2.7.1.51 | - | -
FFSD: Beta-fructofuranosidase | H2O + Sucrose 6-phosphate → D-Fructose + D-Glucose 6-phosphate | cytosol | 3.2.1.26 | EDM86585_1 or EDM87838_1 or EDM88987_1 | -
PGMT: Phosphoglucomutase | D-Glucose 1-phosphate ⇌ D-Glucose 6-phosphate | cytosol | 5.4.2.5 | EDM85753_1 or EDM88702_1 or EDM89156_1 | -
FRUK: Fructose-1-phosphate kinase | ATP + D-Fructose 1-phosphate → ADP + D-Fructose 1,6-bisphosphate + H+ | cytosol | 2.7.1.56 | EDM86401_1 | -
GALM2pp: Aldose-1-epimerase | Beta D-Galactose → D-Galactose | periplasm | 5.1.3.3 | EDM85515_1 or EDM86005_1 | -
GALS3: A-galactosidase (melibiose) | H2O + Melibiose → D-Galactose + D-Glucose | cytosol | 3.2.1.22 | EDM86554_1 or EDM87410_1 | -
GALKr: Galactokinase | ATP + D-Galactose ⇌ ADP + Alpha-D-Galactose 1-phosphate + H+ | cytosol | 2.7.1.6 | EDM87443_1 | -
UGLT: UDPglucose--hexose-1-phosphate uridylyltransferase | Alpha-D-Galactose 1-phosphate + UDPglucose ⇌ D-Glucose 1-phosphate + UDPgalactose | cytosol | 2.7.7.12 | - | -
MLTP1: Maltodextrin phosphorylase (maltopentaose) | Maltopentaose + Phosphate ⇌ D-Glucose 1-phosphate + Maltotetraose | cytosol | 2.4.1.1 | EDM86340_1 | -
MLTP2: Maltodextrin phosphorylase (maltohexaose) | Maltohexaose + Phosphate ⇌ D-Glucose 1-phosphate + Maltopentaose | cytosol | 2.4.1.1 | EDM86340_1 | -
MLTP3: Maltodextrin phosphorylase (maltoheptaose) | Maltoheptaose + Phosphate ⇌ D-Glucose 1-phosphate + Maltohexaose | cytosol | 2.4.1.1 | EDM86340_1 | -
AMALT4: Amylomaltase (maltohexaose) | Maltose + Maltohexaose → D-Glucose + Maltoheptaose | cytosol | 2.4.1.25 | EDM87903_1 | -
MLTG5: Maltodextrin glucosidase (maltoheptaose) | H2O + Maltoheptaose → D-Glucose + Maltohexaose | cytosol | 3.2.1.20 | EDM85534_1 or EDM86554_1 or EDM88683_1 | -
MLTG4: Maltodextrin glucosidase (maltohexaose) | H2O + Maltohexaose → D-Glucose + Maltopentaose | cytosol | 3.2.1.20 | EDM85534_1 or EDM86554_1 or EDM88683_1 | -
AMALT3: Amylomaltase (maltopentaose) | Maltose + Maltopentaose → D-Glucose + Maltohexaose | cytosol | 2.4.1.25 | EDM87903_1 | -
MLTG3: Maltodextrin glucosidase (maltopentaose) | H2O + Maltopentaose → D-Glucose + Maltotetraose | cytosol | 3.2.1.74 | EDM85534_1 or EDM86554_1 or EDM88683_1 | -
AMALT2: Amylomaltase (maltotetraose) | Maltose + Maltotetraose → D-Glucose + Maltopentaose | cytosol | 2.4.1.25 | EDM87903_1 | -
MLTG2: Maltodextrin glucosidase (maltotetraose) | H2O + Maltotetraose → D-Glucose + Maltotriose | cytosol | - | EDM85534_1 or EDM86554_1 or EDM88683_1 | -
AMALT1: Amylomaltase (maltotriose) | Maltose + Maltotriose → D-Glucose + Maltotetraose | cytosol | 2.4.1.25 | EDM87903_1 | -
MLTG1: Maltodextrin glucosidase (maltotriose) | H2O + Maltotriose → D-Glucose + Maltose | cytosol | 3.2.1.20 | EDM85534_1 or EDM86554_1 or EDM88683_1 | -
MTI: Maltose trehalose isomerase | Trehalose ⇌ Maltose | cytosol | 5.4.99.16 | EDM88711_1 | -
UDPG4E: UDPglucose 4-epimerase | UDPglucose ⇌ UDPgalactose | cytosol | 5.1.3.2 | EDM85700_1 or EDM86250_1 or EDM87802_1 or EDM88391_1 | -
GLTPD: Galactitol-1-phosphate dehydrogenase | Galactitol 1-phosphate + NAD+ ⇌ H+ + NADH + D-Tagatose 6-phosphate | cytosol | 1.1.1.251, 1.1.1. | EDM85457_1 or EDM88940_1 | -
PFK_2: Phosphofructokinase | ATP + D-Tagatose 6-phosphate → ADP + H+ + D-Tagatose 1,6-biphosphate | cytosol | 2.7.1.56 | EDM85915_1 or EDM86323_1 or EDM88220_1 or EDM88939_1 | -
HPYRRx: Hydroxypyruvate reductase (NADH) | H+ + Hydroxypyruvate + NADH → (R)-Glycerate + NAD+ | cytosol | 1.1.1.81 | EDM88240_1 | -
INOSR: Ketoinositol reductase | Myo-Inositol + NADP+ ⇌ H+ + NADPH + 2-Inosose | cytosol | - | EDM88627_1 | -
LACZ: B-galactosidase | H2O + Lactose → D-Galactose + D-Glucose | cytosol | 3.2.1.23 | EDM87158_1 or EDM87159_1 or EDM87262_1 | -
LACZpp: B-galactosidase | H2O + Lactose → D-Galactose + D-Glucose | periplasm | 3.2.1.23 | EDM87262_1 | -
MMCD: Methylmalonyl-CoA decarboxylase | H+ + (S)-Methylmalonyl-CoA → CO2 + Propanoyl-CoA | cytosol | 4.1.1.9 | - | -
OBTFL: 2-Oxobutanoate formate lyase | 2-Oxobutanoate + CoA → Formate + Propanoyl-CoA | cytosol | 2.3.1.54 | EDM87145_1 or (EDM87145_1 and EDM87146_1) or (EDM87416_1 and EDM88974_1) | -
FORCT: Formyl-CoA Transferase | Formyl-CoA + Oxalate ⇌ Formate + Oxalyl-CoA | cytosol | 2.8.3.16 | EDM87734_1 or EDM87735_1 | -
OXCDC: Oxalyl-CoA decarboxylase | H+ + Oxalyl-CoA → CO2 + Formyl-CoA | cytosol | 4.1.1.8 | - | -
PACCOAL: Phenylacetate-CoA ligase | ATP + CoA + Phenylacetic acid → AMP + Phenylacetyl-CoA + Diphosphate | cytosol | 6.2.1.30 | EDM87798_1 or EDM88036_1 | -
PGLYCP: Phosphoglycolate phosphatase | 2-Phosphoglycolate + H2O → Glycolate + Phosphate | cytosol | 3.1.3.18 | EDM85753_1 or EDM88408_1 or EDM89013_1 | -
PMANM: Phosphomannomutase | D-Mannose 1-phosphate ⇌ D-Mannose 6-phosphate | cytosol | 5.4.2.8 | EDM86541_1 | -
MN6PP: Mannose 6-phosphate phosphatase | H2O + D-Mannose 6-phosphate → D-Mannose + Phosphate | cytosol | - | EDM85754_1 | -
HEX4: Hexokinase (D-mannose:ATP) | ATP + D-Mannose → ADP + H+ + D-Mannose 6-phosphate | cytosol | 2.7.1.7 | - | -
RMI: L-rhamnose isomerase | L-Rhamnose ⇌ L-Rhamnulose | cytosol | 5.3.1.14 | - | -
RMK: Rhamnulokinase | ATP + L-Rhamnulose → ADP + H+ + L-Rhamnulose 1-phosphate | cytosol | 2.7.1.5 | EDM88920_1 | -
SUCR: Sucrose hydrolyzing enzyme | H2O + Sucrose → D-Fructose + D-Glucose | cytosol | 3.2.1.48 | EDM85534_1 or EDM86585_1 or EDM87267_1 or EDM87838_1 or EDM88987_1 | -
TARTD: L(+)-tartrate dehydratase | L-tartrate → H2O + Oxaloacetate | cytosol | 4.2.1.32 | EDM85583_1 and EDM85584_1 | -
TRE6PH: Trehalose-6-phosphate hydrolase | H2O + Alpha,alpha'-Trehalose 6-phosphate → D-Glucose 6-phosphate + D-Glucose | cytosol | 3.2.1.93 | EDM85534_1 or EDM87787_1 | -
URIH: Uridine hydrolase | H2O + Uridine → D-Ribose + Uracil | cytosol | 3.2.2.3 | EDM88685_1 | -
XYLI1: Xylose isomerase | D-Xylose ⇌ D-Xylulose | cytosol | 5.3.1.5 | - | -
XYLK: Xylulokinase | ATP + D-Xylulose → ADP + H+ + D-Xylulose 5-phosphate | cytosol | 2.7.1.17 | EDM86392_1 or EDM88933_1 or EDM89226_1 | -
XYLK2: L-xylulokinase | ATP + L-Xylulose → ADP + H+ + L-Xylulose 5-phosphate | cytosol | 2.7.1.53 | - | -
X5PL3E: L-xylulose 5-phosphate 3-epimerase | L-Xylulose 5-phosphate → L-Ribulose 5-phosphate | cytosol | 5.1.3.22 | EDM86425_1 | -

Genes: EDM87730_1, EDM87460_1, EDM86358_1, EDM88938_1, EDM89347_1, EDM86356_1, EDM87367_1, EDM87903_1, EDM85708_1, EDM87587_1, EDM88952_1, EDM86423_1, EDM85313_1, EDM85555_1, EDM87172_1, EDM87292_1, EDM87473_1, EDM87710_1, EDM87790_1, EDM88068_1, EDM88422_1, EDM88685_1, EDM86611_1, EDM85340_1, EDM85754_1, EDM88972_1, EDM86585_1, EDM87838_1, EDM88987_1, EDM87734_1, EDM87735_1, EDM86401_1, EDM85383_1, EDM85690_1, EDM87443_1, EDM85515_1, EDM86005_1, EDM86554_1, EDM87410_1, EDM85457_1, EDM88940_1, EDM85454_1, EDM85348_1, EDM86721_1, EDM88240_1, EDM88627_1, EDM87158_1, EDM87159_1, EDM87262_1, EDM87931_1, EDM88089_1, EDM88902_1, EDM85534_1, EDM88683_1, EDM86340_1, EDM88711_1, EDM87145_1, EDM87146_1, EDM87416_1, EDM88974_1, EDM87798_1, EDM88036_1, EDM85915_1, EDM86323_1, EDM88220_1, EDM88939_1, EDM85753_1, EDM88408_1, EDM89013_1, EDM88702_1, EDM89156_1, EDM86541_1, EDM85332_1, EDM88957_1, EDM88958_1, EDM88959_1, EDM87402_1, EDM85331_1, EDM86424_1, EDM88941_1, EDM86425_1, EDM88920_1, EDM87267_1, EDM85583_1, EDM85584_1, EDM87787_1, EDM85700_1, EDM86250_1, EDM87802_1, EDM88391_1, EDM86392_1, EDM88933_1, EDM89226_1